One subsystem of 1321780.0 (lanl/friendlyNets), a genome-scale metabolic model of Mitsuokella sp. oral taxon 131: 12 reactions and 23 genes.
The model file names no subsystems; reactions are grouped by the subsystem or pathway that their identifiers have in BiGG, VMH, KEGG or MetaCyc, so a group may be only a fragment of its pathway.

reaction | equation | compartment | EC | gene rule | PMID
Carbon-dioxide:ammonia ligase (ADP-forming,carbamate-phosphorylating) | H2O + 2 ATP + CO2 + NH3 -> Carbamoylphosphate + 2 ADP + Phosphate + 3 H+ | cytosol | 6.3.4.16, 6.3.4.16- | ERL04624.1 | -
L-Asparagine amidohydrolase | L-Asparagine + H2O -> NH3 + L-Aspartate | cytosol | 3.5.1.1, 3.5.1.38 | ERL05929.1 or ERL05928.1 or ERL05395.1 | -
aspartate racemase | L-Aspartate <-> D-Aspartate | cytosol | 5.1.1.13 | ERL04090.1 or ERL04008.1 | -
L-Aspartate:2-oxoglutarate aminotransferase | 2-Oxoglutarate + L-Aspartate <-> L-Glutamate + Oxaloacetate | cytosol | 2.6.1.1 | ERL03310.1 or ERL05630.1 or ERL25210.1 or ERL05107.1 or ERL05066.1 or ERL04091.1 or ERL03310.1 or ERL25210.1 | -
L-glutamine:D-fructose-6-phosphate isomerase (deaminating) | L-Glutamine + D-fructose-6-phosphate <-> L-Glutamate + D-Glucosamine phosphate | cytosol | 2.6.1.16 | ERL25074.1 | -
L-Glutamate:ammonia ligase (ADP-forming) | ATP + NH3 + L-Glutamate -> ADP + Phosphate + L-Glutamine + H+ | cytosol | 6.3.1.2 | ERL25179.1 | -
L-Glutamine amidohydrolase | H2O + L-Glutamine -> NH3 + L-Glutamate | cytosol | 3.5.1.2, 3.5.1.38, 6.3.5.4 | ERL25204.1 or ERL25205.1 or ERL25014.1 | -
L-Glutamate:NADP+ oxidoreductase (deaminating) | H2O + NADP + L-Glutamate <-> NADPH + NH3 + 2-Oxoglutarate + H+ | cytosol | 1.4.1.3, 1.4.1.4 | ERL03419.1 or ERL25373.1 or ERL25374.1 | -
L-Glutamate:NADP+ oxidoreductase (transaminating) | NADP + 2 L-Glutamate <-> NADPH + 2-Oxoglutarate + L-Glutamine + H+ | cytosol | 1.4.1.13 | ERL25373.1 and ERL25374.1 | -
L-Citrulline:L-aspartate ligase (AMP-forming) | Citrulline + ATP + L-Aspartate -> PPi + AMP + 2 H+ + L-Argininosuccinate | cytosol | 6.3.4.5 | ERL25119.1 | -
2-(Nomega-L-arginino)succinate arginine-lyase (fumarate-forming) | L-Argininosuccinate <-> L-Arginine + Fumarate | cytosol | 4.3.2.1 | ERL25120.1 | -
L-Aspartate ammonia-lyase | L-Aspartate <-> NH3 + Fumarate | cytosol | 3.5.1.38, 4.3.1.1 | ERL04005.1 | -

Genes: ERL25120.1, ERL25074.1, ERL04090.1, ERL04008.1, ERL25179.1, ERL04624.1, ERL25204.1, ERL25205.1, ERL25014.1, ERL03419.1, ERL25373.1, ERL25374.1, ERL03310.1, ERL05630.1, ERL25210.1, ERL05107.1, ERL05066.1, ERL04091.1, ERL25119.1, ERL05929.1, ERL05928.1, ERL05395.1, ERL04005.1

Subsystem: Alanine, aspartate and glutamate metabolism